# Ascorbate and aldarate metabolism - Rhizobium sp. Pop5
KEGG pathway rhip00053
Organism: Rhizobium sp. Pop5 (Prokaryotes > Bacteria > Alphaproteobacteria > Rhizobium)
The steps and any description are KEGG's general ones. This genome's genes are matched to them by orthology.
Only part of this genome's gene assignments is listed here.
Class: Metabolism > Carbohydrate metabolism

[Reactions]
* 5-Dehydro-4-deoxy-D-glucarate <=> 2,5-Dioxopentanoate. 5-Dehydro-4-deoxy-D-glucarate <=> 2,5-Dioxopentanoate + H2O + CO2 (R02279, EC 4.2.1.41). Catalysed by 5-dehydro-4-deoxyglucarate dehydratase: kdgD (NE852_10030).
* L-Arabinonate <=> 2-Dehydro-3-deoxy-L-arabinonate. L-Arabinonate <=> 2-Dehydro-3-deoxy-L-arabinonate + H2O (R02522, EC 4.2.1.25). Catalysed by L-arabonate dehydrase: araD (NE852_16535).
